REL (aakashsur/AG3C): Threonine and Lysine Metabolism
Organism: Escherichia coli str. K-12 substr. MG1655
18 reactions and 19 genes.

reaction | equation | compartment | EC | gene rule | PMID
ASPK: aspartate kinase | L-Aspartate + ATP ⇌ ADP + 4-Phospho-L-aspartate | cytosol | 2.7.2.4 | (thrA [b0002]) or (lysC [b4024]) or (metL [b3940]) | -
ASAD: aspartate-semialdehyde dehydrogenase | Phosphate + NADP+ + L-Aspartate 4-semialdehyde ⇌ 4-Phospho-L-aspartate + H+ + NADPH | cytosol | 1.2.1.11 | asd [b3433] | -
ATHRDHr: L-allo-threonine dehydrogenase | L-Allo-threonine + NADP+ ⇌ NADPH + H+ + L-2-Amino-3-oxobutanoate | cytosol | 1.1.1.381 | ydfG [b1539] | -
AOBUTDs: L-2-amino-3-oxobutanoate decarboxylation (spontaneous) | H+ + L-2-Amino-3-oxobutanoate → CO2 + Aminoacetone | cytosol | 1.1.1.381 | none (spontaneous) | -
HSDy: homoserine dehydrogenase (NADPH) | NADP+ + L-Homoserine ⇌ NADPH + H+ + L-Aspartate 4-semialdehyde | cytosol | 1.1.1.3 | (metL [b3940]) or (thrA [b0002]) | -
DHDPS: dihydrodipicolinate synthase | L-Aspartate 4-semialdehyde + Pyruvate → 2 H2O + H+ + 2,3-Dihydrodipicolinate | cytosol | - | dapA [b2478] | -
DHDPRy: dihydrodipicolinate reductase (NADPH) | H+ + NADPH + 2,3-Dihydrodipicolinate → 2,3,4,5-Tetrahydrodipicolinate + NADP+ | cytosol | 1.3.1.26 | dapB [b0031] | -
THDPS: tetrahydrodipicolinate succinylase | H2O + 2,3,4,5-Tetrahydrodipicolinate + Succinyl-CoA → CoA + N-Succinyl-2-L-amino-6-oxoheptanedioate | cytosol | 2.3.1.117 | dapD [b0166] | -
SDPTA: succinyldiaminopimelate transaminase | 2-Oxoglutarate + N-Succinyl-LL-2,6-diaminoheptanedioate ⇌ N-Succinyl-2-L-amino-6-oxoheptanedioate + L-Glutamate | cytosol | 2.6.1.17 | argD [b3359] | -
HSK: homoserine kinase | L-Homoserine + ATP → ADP + H+ + O-Phospho-L-homoserine | cytosol | 2.7.1.39 | thrB [b0003] | -
THRS: threonine synthase | H2O + O-Phospho-L-homoserine → L-Threonine + Phosphate | cytosol | 4.2.3.1 | thrC [b0004] | -
THRAi: Threonine aldolase | L-Threonine → Acetaldehyde + Glycine | cytosol | - | (ltaE [b0870]) or (glyA [b2551]) | -
PTHRpp: phospho-L-threonine phosphatase (periplasmic) | L-Threonine O-3-phosphate + H2O → L-Threonine + Phosphate | periplasm | 3.1.3 | aphA [b4055] | -
SDPDS: succinyl-diaminopimelate desuccinylase | H2O + N-Succinyl-LL-2,6-diaminoheptanedioate → LL-2,6-Diaminoheptanedioate + Succinate | cytosol | 3.5.1.18 | dapE [b2472] | -
DAPE: diaminopimelate epimerase | LL-2,6-Diaminoheptanedioate ⇌ meso-2,6-Diaminoheptanedioate | cytosol | 5.1.1.7 | dapF [b3809] | -
DAPDC: diaminopimelate decarboxylase | H+ + meso-2,6-Diaminoheptanedioate → CO2 + L-Lysine | cytosol | 4.1.1.20 | lysA [b2838] | -
LYSDC: lysine decarboxylase | L-Lysine + H+ → 1,5-Diaminopentane + CO2 | cytosol | 4.1.1.18 | (ldcC [b0186]) or (cadA [b4131]) | -
THRA2i: L-allo-Threonine Aldolase | L-Allo-threonine → Acetaldehyde + Glycine | cytosol | - | (glyA [b2551]) or (ltaE [b0870]) | -